Retinol metabolism in an organism or community that the file does not name
Subsystem of model_thermotolerans_curado (saranicolesousa/S4WC), a genome-scale metabolic model of an organism or community that the file does not name. It holds 3 reactions and 5 genes.
The model file names no subsystems; reactions are grouped by the subsystem or pathway that their identifiers have in BiGG, VMH, KEGG or MetaCyc, so a group may be only a fragment of its pathway.

reaction | equation | compartment | EC | gene rule | PMID
UF00333_C: beta-carotene:oxygen 15.15'-oxidoreductase (bond-cleaving) (1.13.11.63) | beta-Carotene + dioxygen -> 2 All-trans-Retinal | cytosol | 1.13.11.63 | XP_002551850.1 | -
UF00500_C: retinal:NAD+ oxidoreductase (1.2.1.36) | H2O + NAD(1-) + All-trans-Retinal -> 2 H+ + NADH(2-) + retinoate | cytosol | 1.2.1.36 | XP_002554007.1 or XP_002551665.1 or XP_002552921.1 or XP_002552753.1 | -
UF00546_C: retinal:oxygen oxidoreductase (1.2.3.1)_0_0_0_0_0_0_0_0_0_0_1_1_1_1_1_0_0_0_0_0_0_0_0_0_0 | H2O + dioxygen + All-trans-Retinal -> hydrogen peroxide + H+ + retinoate | cytosol | 1.2.3.1 | - | -

Genes: XP_002551850.1, XP_002554007.1, XP_002551665.1, XP_002552921.1, XP_002552753.1